One subsystem of KBase model GCF_000185905.1, a genome-scale metabolic model of Mesorhizobium ciceri biovar biserrulae WSM1271: 7 reactions and 13 genes.
The model file names no subsystems; reactions are grouped by the subsystem or pathway that their identifiers have in BiGG, VMH, KEGG or MetaCyc, so a group may be only a fragment of its pathway.

reaction | equation | compartment | EC | gene rule | PMID
dTTP:alpha-D-glucose-1-phosphate thymidylyltransferase | Glucose-1-phosphate + TTP <=> PPi + dTDPglucose | cytosol | 2.7.7.24 | Mesci_5457 and Mesci_4970 | -
dTDPglucose 4,6-hydro-lyase | dTDPglucose => H2O + dTDP-4-oxo-6-deoxy-D-glucose | cytosol | 4.2.1.46 | Mesci_4979 and Mesci_4968 | -
dTDP-4-dehydro-6-deoxy-D-glucose 3,5-epimerase | dTDP-4-oxo-6-deoxy-D-glucose <=> dTDP-4-oxo-L-rhamnose | cytosol | 5.1.3.13 | Mesci_4969 | -
dTDP-6-deoxy-L-mannose:NADP+ 4-oxidoreductase | NADP + dTDP-rhamnose <=> NADPH + H+ + dTDP-4-oxo-L-rhamnose | cytosol | 1.1.1.133 | Mesci_6346 and Mesci_4967 | -
1D-myo-Inositol 3-phosphate phosphohydrolase | H2O + Inositol 3-phosphate => Phosphate + L-Inositol | cytosol | 3.1.3.25 | Mesci_1270 | -
myo-Inositol:NAD+ 2-oxidoreductase | NAD + L-Inositol <=> NADH + H+ + 2-Inosose | cytosol | 1.1.1.18 | Mesci_2686 and Mesci_1820 and Mesci_5195 and Mesci_0501 | -
ATP:D-glucose 6-phosphotransferase | ATP + D-Glucose <=> ADP + H+ + D-glucose-6-phosphate | cytosol | 2.7.1.1, 2.7.1.2 | Mesci_0754 | -

Subsystem: Streptomycin biosynthesis